2775506928_genes (wtscott31/megasphaera-mjr8396c-gem): L-arginine degradation VIII (arginine oxidase pathway)
Organism: an organism or community that the file does not name
3 reactions and 3 genes.

1. 2-oxo-5-Guanidinopentanoate carboxy-lyase (rxn02274_c0), EC 4.1.1.75
   H+ + 2-Oxo-5-guanidinopentanoate -> CO2 + 4-Guanidinobutanal  (cytosol)
   Genes: 2776381226

2. 4-Guanidinobutanal:NAD+ 1-oxidoreductase (rxn02273_c0), EC 1.2.1.54
   H2O + NAD + 4-Guanidinobutanal <-> 2 H+ + NADH + 4-Guanidinobutanoate  (cytosol)
   Genes: 2776383028 or 2776383276

3. Oxoarginine decarboxylase (rxn02817_c0), EC 4.1.1.75
   H+ + 2-Oxoarginine -> CO2 + 4-Guanidinobutanal  (cytosol)
   Genes: 2776381226